modelSCE_Humantransferin (edkerk/pcSecYeastSpecies): Reactions with no subsystem (part 113 of 128)
Organism: Saccharomyces cerevisiae S288C
21260 reactions and 874 genes.

- 2 H2O + 2 GTP + YLR207W_translocate_2 -> H+ + 2 phosphate + 2 GDP + YLR207W_translocate_3 in the cytoplasm. Biding of YLR207W-SRPC-SRC to the translocator SEC61C alternative SRCPC and SRC dissociation, no gene assigned.
- 5 Glucose(3)Mannose(9)GlucoseNAc(2)-PP-dolichol + YLR207W -> 5 dolichyl phosphate + YLR207W_G3M9 in the endoplasmic reticulum. YLR207W_ERNG_NG_OSTC_complex ER N-glycosylation, no gene assigned.
- 5 H2O + YLR207W_G3M9 -> 5 D-glucose + YLR207W_G2M9 in the endoplasmic reticulum. YLR207W_ERNG_FLI_NG_Cwh41p_complex ER Glycan trimming I, no gene assigned.
- 5 H2O + YLR207W_G2M9 -> 5 D-glucose + YLR207W_G1M9 in the endoplasmic reticulum. YLR207W_ERNG_FLII_NG_Rot2p_complex ER Glycan trimming II, no gene assigned.
- 5 H2O + YLR207W_G1M9 -> 5 D-glucose + YLR207W_M9 in the endoplasmic reticulum. YLR207W_ERNG_FLIII_NG_Rot2p_complex ER Glycan trimming III, no gene assigned.
- 5 H2O + YLR207W_M9 -> 5 D-mannose + YLR207W_M8 in the endoplasmic reticulum. YLR207W_ERNG_FLIV_NG_Mns1p_complex ER demanosylation I, no gene assigned.
- H2O + GTP + YLR207W_M8 -> H+ + phosphate + GDP + YLR207W_M8_COP_coated in the endoplasmic reticulum. YLR207W_M8_COPII_TransM_ERGL1B_sec_Sec12p_Sar1p_Sec23p_Sec24p_Bet1p_Bos1p_complex Pre budding complex forming for soluble proteins, no gene assigned.
- 21 H2O + 21 ATP + YLR207W_M9 -> 21 H+ + 21 phosphate + 21 ADP + YLR207W_M9_misf in the endoplasmic reticulum. YLR207W M9 ERAD misfold sec Kar2p complex, no gene assigned.
- YLR207W_M9_misf -> YLR207W_M9_misf_G1 in the endoplasmic reticulum. YLR207W M9 ERAD2B, no gene assigned.
- 5 H2O + YLR207W_M9_misf_G1 -> 5 D-mannose + YLR207W_M9_misf_G2 in the endoplasmic reticulum. YLR207W_M9_ER demanosylation_s_ERAD3A_sec_Mns1p_complex, no gene assigned.
- 5 H2O + YLR207W_M9_misf_G2 -> 5 D-mannose + YLR207W_M9_misf_G3 in the endoplasmic reticulum. YLR207W_M9_ERNG_FL_NG_Htm1p_Pdi1P complex ER demanosylation, no gene assigned.
- YLR207W_M9_misf_G3 -> YLR207W_M9_misf_G4 in the endoplasmic reticulum. YLR207W M9 GPImisfoldII, no gene assigned.
- YLR207W_M9_misf_G4 -> YLR207W_M9_misf_G5 in the endoplasmic reticulum. YLR207W M9 sec Cue1p Ubc6p Ubc7p Hrd1p Hrd3p Der1p complex, no gene assigned.
- YLR207W_M9_misf_G4 -> YLR207W_M9_misf_G5 in the endoplasmic reticulum. YLR207W M9 ERADM2 sec Cue1p Ubc6p Ubc7p Doa10p complex, no gene assigned.
- YLR207W_M9_misf -> YLR207W_M9_misf2 in the endoplasmic reticulum. YLR207W M9 cycle accumulation, no gene assigned.
- 210 H2O + 210 ATP + YLR207W_M9_misf2 -> 210 H+ + 210 phosphate + 210 ADP + YLR207W_M9_misfolding_acc in the endoplasmic reticulum. YLR207W M9 cycle accumulation sec acc kar2p complex, no gene assigned.
- YLR208W_peptide -> YLR208W_folding in the cytoplasm. YLR208W folding into c, no gene assigned.
- YLR208W_folding -> YLR208W_misfolding in the cytoplasm. YLR208W Misfolding, no gene assigned.
- YLR208W_misfolding -> YLR208W_subunit in the cytoplasm. YLR208W Misfolding, no gene assigned.
- 386 H2O + 386 ATP + YLR208W_subunit -> 386 H+ + 386 phosphate + 23 L-glutamate + 2 L-methionine + 23 L-alanine + 7 L-glutamine + 386 ADP + 17 L-aspartate + 22 L-glycine + 8 L-arginine + 13 L-asparagine + 26 L-serine + 3 L-cysteine + 12 L-histidine + 16 L-isoleucine + 10 L-proline + 18 L-threonine + 15 L-tryptophan + 7 L-tyrosine + 24 L-leucine + 20 L-lysine + 5 L-phenylalanine + 27 L-valine in the cytoplasm. r_YLR208W_subunit_degradation, no gene assigned.
- YLR292C_peptide -> YLR292C_folding in the cytoplasm. YLR292C folding into c, no gene assigned.
- YLR292C_folding -> YLR292C_misfolding in the cytoplasm. YLR292C Misfolding, no gene assigned.
- YLR292C_misfolding -> YLR292C_subunit in the cytoplasm. YLR292C Misfolding, no gene assigned.
- 250 H2O + 250 ATP + YLR292C_subunit -> 250 H+ + 250 phosphate + 17 L-glutamate + 7 L-methionine + 20 L-alanine + 9 L-glutamine + 250 ADP + 8 L-aspartate + 8 L-glycine + 9 L-arginine + 12 L-asparagine + 8 L-serine + 3 L-cysteine + 2 L-histidine + 11 L-isoleucine + 7 L-proline + 11 L-threonine + 2 L-tryptophan + 2 L-tyrosine + 32 L-leucine + 13 L-lysine + 6 L-phenylalanine + 7 L-valine in the cytoplasm. r_YLR292C_subunit_degradation, no gene assigned.
- YLR378C_peptide -> YLR378C_translocate_1 in the cytoplasm. YLR378C_Post_translation_PSTA_sec_RAC_complex, no gene assigned.
- H2O + ATP + YLR378C_translocate_1 -> H+ + phosphate + ADP + YLR378C_translocate_2 in the cytoplasm. YLR378C_Post_translation_PSTA_sec_Ssa1_Ydj1_Snl1_complex, no gene assigned.
- YLR378C_translocate_2 -> YLR378C_translocate_3 in the cytoplasm. YLR378C_Post_translation_PSTA_sec_SEC61SEC63C_complex, no gene assigned.
- YLR459W_peptide -> YLR459W_translocate_1 in the cytoplasm. YLR459W signal peptide recognition, no gene assigned.
- YLR459W_translocate_1 -> YLR459W_translocate_2 in the cytoplasm. YLR459W signal peptide recognition, no gene assigned.
- 2 H2O + 2 GTP + YLR459W_translocate_2 -> H+ + 2 phosphate + 2 GDP + YLR459W_translocate_3 in the cytoplasm. Biding of YLR459W-SRPC-SRC to the translocator SEC61C SRCPC and SRC dissociation, no gene assigned.
- 2 H2O + 2 GTP + YLR459W_translocate_2 -> H+ + 2 phosphate + 2 GDP + YLR459W_translocate_3 in the cytoplasm. Biding of YLR459W-SRPC-SRC to the translocator SEC61C alternative SRCPC and SRC dissociation, no gene assigned.
- YML012W_peptide -> YML012W_translocate_1 in the cytoplasm. YML012W signal peptide recognition, no gene assigned.
- YML012W_translocate_1 -> YML012W_translocate_2 in the cytoplasm. YML012W signal peptide recognition, no gene assigned.
- 2 H2O + 2 GTP + YML012W_translocate_2 -> H+ + 2 phosphate + 2 GDP + YML012W_translocate_3 in the cytoplasm. Biding of YML012W-SRPC-SRC to the translocator SEC61C SRCPC and SRC dissociation, no gene assigned.
- 2 H2O + 2 GTP + YML012W_translocate_2 -> H+ + 2 phosphate + 2 GDP + YML012W_translocate_3 in the cytoplasm. Biding of YML012W-SRPC-SRC to the translocator SEC61C alternative SRCPC and SRC dissociation, no gene assigned.
- YML013W_peptide -> YML013W_translocate_1 in the cytoplasm. YML013W_Post_translation_PSTA_sec_RAC_complex, no gene assigned.
- H2O + ATP + YML013W_translocate_1 -> H+ + phosphate + ADP + YML013W_translocate_2 in the cytoplasm. YML013W_Post_translation_PSTA_sec_Ssa1_Ydj1_Snl1_complex, no gene assigned.
- YML013W_translocate_2 -> YML013W_translocate_3 in the cytoplasm. YML013W_Post_translation_PSTA_sec_SEC61SEC63C_complex, no gene assigned.
- YML019W_peptide -> YML019W_translocate_1 in the cytoplasm. YML019W signal peptide recognition, no gene assigned.
- YML019W_translocate_1 -> YML019W_translocate_2 in the cytoplasm. YML019W signal peptide recognition, no gene assigned.
- 2 H2O + 2 GTP + YML019W_translocate_2 -> H+ + 2 phosphate + 2 GDP + YML019W_translocate_3 in the cytoplasm. Biding of YML019W-SRPC-SRC to the translocator SEC61C SRCPC and SRC dissociation, no gene assigned.
- 2 H2O + 2 GTP + YML019W_translocate_2 -> H+ + 2 phosphate + 2 GDP + YML019W_translocate_3 in the cytoplasm. Biding of YML019W-SRPC-SRC to the translocator SEC61C alternative SRCPC and SRC dissociation, no gene assigned.
- YML029W_peptide -> YML029W_translocate_1 in the cytoplasm. YML029W_Post_translation_PSTA_sec_RAC_complex, no gene assigned.
- H2O + ATP + YML029W_translocate_1 -> H+ + phosphate + ADP + YML029W_translocate_2 in the cytoplasm. YML029W_Post_translation_PSTA_sec_Ssa1_Ydj1_Snl1_complex, no gene assigned.
- YML029W_translocate_2 -> YML029W_translocate_3 in the cytoplasm. YML029W_Post_translation_PSTA_sec_SEC61SEC63C_complex, no gene assigned.
- YML055W_peptide -> YML055W_translocate_1 in the cytoplasm. YML055W signal peptide recognition, no gene assigned.
- YML055W_translocate_1 -> YML055W_translocate_2 in the cytoplasm. YML055W signal peptide recognition, no gene assigned.
- 2 H2O + 2 GTP + YML055W_translocate_2 -> H+ + 2 phosphate + 2 GDP + YML055W_translocate_3 in the cytoplasm. Biding of YML055W-SRPC-SRC to the translocator SEC61C SRCPC and SRC dissociation, no gene assigned.
- 2 H2O + 2 GTP + YML055W_translocate_2 -> H+ + 2 phosphate + 2 GDP + YML055W_translocate_3 in the cytoplasm. Biding of YML055W-SRPC-SRC to the translocator SEC61C alternative SRCPC and SRC dissociation, no gene assigned.
- YML077W_peptide -> YML077W_translocate_1 in the cytoplasm. YML077W_Post_translation_PSTA_sec_RAC_complex, no gene assigned.
- H2O + ATP + YML077W_translocate_1 -> H+ + phosphate + ADP + YML077W_translocate_2 in the cytoplasm. YML077W_Post_translation_PSTA_sec_Ssa1_Ydj1_Snl1_complex, no gene assigned.
- YML077W_translocate_2 -> YML077W_translocate_3 in the cytoplasm. YML077W_Post_translation_PSTA_sec_SEC61SEC63C_complex, no gene assigned.
- YML105C_peptide -> YML105C_folding in the cytoplasm. YML105C folding into c, no gene assigned.
- YML105C_folding -> YML105C_misfolding in the cytoplasm. YML105C Misfolding, no gene assigned.
- YML105C_misfolding -> YML105C_subunit in the cytoplasm. YML105C Misfolding, no gene assigned.
- 354 H2O + 354 ATP + YML105C_subunit -> 354 H+ + 354 phosphate + 25 L-glutamate + 9 L-methionine + 13 L-alanine + 7 L-glutamine + 354 ADP + 14 L-aspartate + 15 L-glycine + 17 L-arginine + 18 L-asparagine + 14 L-serine + 3 L-cysteine + 5 L-histidine + 17 L-isoleucine + 23 L-proline + 11 L-threonine + 6 L-tyrosine + 19 L-leucine + 29 L-lysine + 14 L-phenylalanine + 15 L-valine in the cytoplasm. r_YML105C_subunit_degradation, no gene assigned.
- YML115C_peptide -> YML115C_translocate_1 in the cytoplasm. YML115C signal peptide recognition, no gene assigned.
- YML115C_translocate_1 -> YML115C_translocate_2 in the cytoplasm. YML115C signal peptide recognition, no gene assigned.
- 2 H2O + 2 GTP + YML115C_translocate_2 -> H+ + 2 phosphate + 2 GDP + YML115C_translocate_3 in the cytoplasm. Biding of YML115C-SRPC-SRC to the translocator SEC61C SRCPC and SRC dissociation, no gene assigned.
- 2 H2O + 2 GTP + YML115C_translocate_2 -> H+ + 2 phosphate + 2 GDP + YML115C_translocate_3 in the cytoplasm. Biding of YML115C-SRPC-SRC to the translocator SEC61C alternative SRCPC and SRC dissociation, no gene assigned.
- 2 Glucose(3)Mannose(9)GlucoseNAc(2)-PP-dolichol + YML115C -> 2 dolichyl phosphate + YML115C_G3M9 in the endoplasmic reticulum. YML115C_ERNG_NG_OSTC_complex ER N-glycosylation, no gene assigned.
- 2 H2O + YML115C_G3M9 -> 2 D-glucose + YML115C_G2M9 in the endoplasmic reticulum. YML115C_ERNG_FLI_NG_Cwh41p_complex ER Glycan trimming I, no gene assigned.
- 2 H2O + YML115C_G2M9 -> 2 D-glucose + YML115C_G1M9 in the endoplasmic reticulum. YML115C_ERNG_FLII_NG_Rot2p_complex ER Glycan trimming II, no gene assigned.
- 2 H2O + YML115C_G1M9 -> 2 D-glucose + YML115C_M9 in the endoplasmic reticulum. YML115C_ERNG_FLIII_NG_Rot2p_complex ER Glycan trimming III, no gene assigned.
- 2 H2O + YML115C_M9 -> 2 D-mannose + YML115C_M8 in the endoplasmic reticulum. YML115C_ERNG_FLIV_NG_Mns1p_complex ER demanosylation I, no gene assigned.
- H2O + GTP + YML115C_M8 -> H+ + phosphate + GDP + YML115C_M8_COP_coated in the endoplasmic reticulum. YML115C_M8_COPII_TransM_ERGL1B_sec_Sec12p_Sar1p_Sec23p_Sec24p_Bet1p_Bos1p_complex Pre budding complex forming for soluble proteins, no gene assigned.
- 13 H2O + 13 ATP + YML115C_M9 -> 13 H+ + 13 phosphate + 13 ADP + YML115C_M9_misf in the endoplasmic reticulum. YML115C M9 ERAD misfold sec Kar2p complex, no gene assigned.
- YML115C_M9_misf -> YML115C_M9_misf_G1 in the endoplasmic reticulum. YML115C M9 ERAD2B, no gene assigned.
- 2 H2O + YML115C_M9_misf_G1 -> 2 D-mannose + YML115C_M9_misf_G2 in the endoplasmic reticulum. YML115C_M9_ER demanosylation_s_ERAD3A_sec_Mns1p_complex, no gene assigned.
- 2 H2O + YML115C_M9_misf_G2 -> 2 D-mannose + YML115C_M9_misf_G3 in the endoplasmic reticulum. YML115C_M9_ERNG_FL_NG_Htm1p_Pdi1P complex ER demanosylation, no gene assigned.
- YML115C_M9_misf_G3 -> YML115C_M9_misf_G4 in the endoplasmic reticulum. YML115C M9 GPImisfoldII, no gene assigned.
- YML115C_M9_misf_G4 -> YML115C_M9_misf_G5 in the endoplasmic reticulum. YML115C M9 sec Cue1p Ubc6p Ubc7p Hrd1p Hrd3p Der1p complex, no gene assigned.
- YML115C_M9_misf_G4 -> YML115C_M9_misf_G5 in the endoplasmic reticulum. YML115C M9 ERADM2 sec Cue1p Ubc6p Ubc7p Doa10p complex, no gene assigned.
- YML115C_M9_misf -> YML115C_M9_misf2 in the endoplasmic reticulum. YML115C M9 cycle accumulation, no gene assigned.
- 130 H2O + 130 ATP + YML115C_M9_misf2 -> 130 H+ + 130 phosphate + 130 ADP + YML115C_M9_misfolding_acc in the endoplasmic reticulum. YML115C M9 cycle accumulation sec acc kar2p complex, no gene assigned.
- YMR022W_peptide -> YMR022W_translocate_1 in the cytoplasm. YMR022W_Post_translation_PSTA_sec_RAC_complex, no gene assigned.
- H2O + ATP + YMR022W_translocate_1 -> H+ + phosphate + ADP + YMR022W_translocate_2 in the cytoplasm. YMR022W_Post_translation_PSTA_sec_Ssa1_Ydj1_Snl1_complex, no gene assigned.
- YMR022W_translocate_2 -> YMR022W_translocate_3 in the cytoplasm. YMR022W_Post_translation_PSTA_sec_SEC61SEC63C_complex, no gene assigned.
- YMR149W_peptide -> YMR149W_translocate_1 in the cytoplasm. YMR149W signal peptide recognition, no gene assigned.
- YMR149W_translocate_1 -> YMR149W_translocate_2 in the cytoplasm. YMR149W signal peptide recognition, no gene assigned.
- 2 H2O + 2 GTP + YMR149W_translocate_2 -> H+ + 2 phosphate + 2 GDP + YMR149W_translocate_3 in the cytoplasm. Biding of YMR149W-SRPC-SRC to the translocator SEC61C SRCPC and SRC dissociation, no gene assigned.
- 2 H2O + 2 GTP + YMR149W_translocate_2 -> H+ + 2 phosphate + 2 GDP + YMR149W_translocate_3 in the cytoplasm. Biding of YMR149W-SRPC-SRC to the translocator SEC61C alternative SRCPC and SRC dissociation, no gene assigned.
- YMR264W_peptide -> YMR264W_translocate_1 in the cytoplasm. YMR264W signal peptide recognition, no gene assigned.
- YMR264W_translocate_1 -> YMR264W_translocate_2 in the cytoplasm. YMR264W signal peptide recognition, no gene assigned.
- 2 H2O + 2 GTP + YMR264W_translocate_2 -> H+ + 2 phosphate + 2 GDP + YMR264W_translocate_3 in the cytoplasm. Biding of YMR264W-SRPC-SRC to the translocator SEC61C SRCPC and SRC dissociation, no gene assigned.
- 2 H2O + 2 GTP + YMR264W_translocate_2 -> H+ + 2 phosphate + 2 GDP + YMR264W_translocate_3 in the cytoplasm. Biding of YMR264W-SRPC-SRC to the translocator SEC61C alternative SRCPC and SRC dissociation, no gene assigned.
- YNL064C_peptide -> YNL064C_folding in the cytoplasm. YNL064C folding into c, no gene assigned.
- YNL064C_folding -> YNL064C_misfolding in the cytoplasm. YNL064C Misfolding, no gene assigned.
- YNL064C_misfolding -> YNL064C_subunit in the cytoplasm. YNL064C Misfolding, no gene assigned.
- 531 H2O + 531 ATP + YNL064C_subunit -> 531 H+ + 531 phosphate + 37 L-glutamate + 7 L-methionine + 30 L-alanine + 14 L-glutamine + 531 ADP + 28 L-aspartate + 50 L-glycine + 19 L-arginine + 10 L-asparagine + 16 L-serine + 11 L-cysteine + 7 L-histidine + 28 L-isoleucine + 23 L-proline + 13 L-threonine + L-tryptophan + 11 L-tyrosine + 20 L-leucine + 41 L-lysine + 19 L-phenylalanine + 25 L-valine in the cytoplasm. r_YNL064C_subunit_degradation, no gene assigned.
- YNL287W_peptide -> YNL287W_translocate_1 in the cytoplasm. YNL287W_Post_translation_PSTA_sec_RAC_complex, no gene assigned.
- H2O + ATP + YNL287W_translocate_1 -> H+ + phosphate + ADP + YNL287W_translocate_2 in the cytoplasm. YNL287W_Post_translation_PSTA_sec_Ssa1_Ydj1_Snl1_complex, no gene assigned.
- YNL287W_translocate_2 -> YNL287W_translocate_3 in the cytoplasm. YNL287W_Post_translation_PSTA_sec_SEC61SEC63C_complex, no gene assigned.
- YNR006W_peptide -> YNR006W_translocate_1 in the cytoplasm. YNR006W_Post_translation_PSTA_sec_RAC_complex, no gene assigned.
- H2O + ATP + YNR006W_translocate_1 -> H+ + phosphate + ADP + YNR006W_translocate_2 in the cytoplasm. YNR006W_Post_translation_PSTA_sec_Ssa1_Ydj1_Snl1_complex, no gene assigned.
- YNR006W_translocate_2 -> YNR006W_translocate_3 in the cytoplasm. YNR006W_Post_translation_PSTA_sec_SEC61SEC63C_complex, no gene assigned.
- YNR026C_peptide -> YNR026C_translocate_1 in the cytoplasm. YNR026C signal peptide recognition, no gene assigned.
- YNR026C_translocate_1 -> YNR026C_translocate_2 in the cytoplasm. YNR026C signal peptide recognition, no gene assigned.
- 2 H2O + 2 GTP + YNR026C_translocate_2 -> H+ + 2 phosphate + 2 GDP + YNR026C_translocate_3 in the cytoplasm. Biding of YNR026C-SRPC-SRC to the translocator SEC61C SRCPC and SRC dissociation, no gene assigned.
- 2 H2O + 2 GTP + YNR026C_translocate_2 -> H+ + 2 phosphate + 2 GDP + YNR026C_translocate_3 in the cytoplasm. Biding of YNR026C-SRPC-SRC to the translocator SEC61C alternative SRCPC and SRC dissociation, no gene assigned.
- 2 Glucose(3)Mannose(9)GlucoseNAc(2)-PP-dolichol + YNR026C -> 2 dolichyl phosphate + YNR026C_G3M9 in the endoplasmic reticulum. YNR026C_ERNG_NG_OSTC_complex ER N-glycosylation, no gene assigned.
- 2 H2O + YNR026C_G3M9 -> 2 D-glucose + YNR026C_G2M9 in the endoplasmic reticulum. YNR026C_ERNG_FLI_NG_Cwh41p_complex ER Glycan trimming I, no gene assigned.
- 2 H2O + YNR026C_G2M9 -> 2 D-glucose + YNR026C_G1M9 in the endoplasmic reticulum. YNR026C_ERNG_FLII_NG_Rot2p_complex ER Glycan trimming II, no gene assigned.
- 2 H2O + YNR026C_G1M9 -> 2 D-glucose + YNR026C_M9 in the endoplasmic reticulum. YNR026C_ERNG_FLIII_NG_Rot2p_complex ER Glycan trimming III, no gene assigned.
- 2 H2O + YNR026C_M9 -> 2 D-mannose + YNR026C_M8 in the endoplasmic reticulum. YNR026C_ERNG_FLIV_NG_Mns1p_complex ER demanosylation I, no gene assigned.
- H2O + GTP + YNR026C_M8 -> H+ + phosphate + GDP + YNR026C_M8_COP_coated in the endoplasmic reticulum. YNR026C_M8_COPII_TransM_ERGL1B_sec_Sec12p_Sar1p_Sec23p_Sec24p_Bet1p_Bos1p_complex Pre budding complex forming for soluble proteins, no gene assigned.
- 12 H2O + 12 ATP + YNR026C_M9 -> 12 H+ + 12 phosphate + 12 ADP + YNR026C_M9_misf in the endoplasmic reticulum. YNR026C M9 ERAD misfold sec Kar2p complex, no gene assigned.
- YNR026C_M9_misf -> YNR026C_M9_misf_G1 in the endoplasmic reticulum. YNR026C M9 ERAD2B, no gene assigned.
- 2 H2O + YNR026C_M9_misf_G1 -> 2 D-mannose + YNR026C_M9_misf_G2 in the endoplasmic reticulum. YNR026C_M9_ER demanosylation_s_ERAD3A_sec_Mns1p_complex, no gene assigned.
- 2 H2O + YNR026C_M9_misf_G2 -> 2 D-mannose + YNR026C_M9_misf_G3 in the endoplasmic reticulum. YNR026C_M9_ERNG_FL_NG_Htm1p_Pdi1P complex ER demanosylation, no gene assigned.
- YNR026C_M9_misf_G3 -> YNR026C_M9_misf_G4 in the endoplasmic reticulum. YNR026C M9 GPImisfoldII, no gene assigned.
- YNR026C_M9_misf_G4 -> YNR026C_M9_misf_G5 in the endoplasmic reticulum. YNR026C M9 sec Cue1p Ubc6p Ubc7p Hrd1p Hrd3p Der1p complex, no gene assigned.
- YNR026C_M9_misf_G4 -> YNR026C_M9_misf_G5 in the endoplasmic reticulum. YNR026C M9 ERADM2 sec Cue1p Ubc6p Ubc7p Doa10p complex, no gene assigned.
- YNR026C_M9_misf -> YNR026C_M9_misf2 in the endoplasmic reticulum. YNR026C M9 cycle accumulation, no gene assigned.
- 120 H2O + 120 ATP + YNR026C_M9_misf2 -> 120 H+ + 120 phosphate + 120 ADP + YNR026C_M9_misfolding_acc in the endoplasmic reticulum. YNR026C M9 cycle accumulation sec acc kar2p complex, no gene assigned.
- YOL013C_peptide -> YOL013C_translocate_1 in the cytoplasm. YOL013C signal peptide recognition, no gene assigned.
- YOL013C_translocate_1 -> YOL013C_translocate_2 in the cytoplasm. YOL013C signal peptide recognition, no gene assigned.
- 2 H2O + 2 GTP + YOL013C_translocate_2 -> H+ + 2 phosphate + 2 GDP + YOL013C_translocate_3 in the cytoplasm. Biding of YOL013C-SRPC-SRC to the translocator SEC61C SRCPC and SRC dissociation, no gene assigned.
- 2 H2O + 2 GTP + YOL013C_translocate_2 -> H+ + 2 phosphate + 2 GDP + YOL013C_translocate_3 in the cytoplasm. Biding of YOL013C-SRPC-SRC to the translocator SEC61C alternative SRCPC and SRC dissociation, no gene assigned.
- YOL031C_peptide -> YOL031C_translocate_1 in the cytoplasm. YOL031C signal peptide recognition, no gene assigned.
- YOL031C_translocate_1 -> YOL031C_translocate_2 in the cytoplasm. YOL031C signal peptide recognition, no gene assigned.
- 2 H2O + 2 GTP + YOL031C_translocate_2 -> H+ + 2 phosphate + 2 GDP + YOL031C_translocate_3 in the cytoplasm. Biding of YOL031C-SRPC-SRC to the translocator SEC61C SRCPC and SRC dissociation, no gene assigned.
- 2 H2O + 2 GTP + YOL031C_translocate_2 -> H+ + 2 phosphate + 2 GDP + YOL031C_translocate_3 in the cytoplasm. Biding of YOL031C-SRPC-SRC to the translocator SEC61C alternative SRCPC and SRC dissociation, no gene assigned.
- 6 Glucose(3)Mannose(9)GlucoseNAc(2)-PP-dolichol + YOL031C -> 6 dolichyl phosphate + YOL031C_G3M9 in the endoplasmic reticulum. YOL031C_ERNG_NG_OSTC_complex ER N-glycosylation, no gene assigned.
- 6 H2O + YOL031C_G3M9 -> 6 D-glucose + YOL031C_G2M9 in the endoplasmic reticulum. YOL031C_ERNG_FLI_NG_Cwh41p_complex ER Glycan trimming I, no gene assigned.
- 6 H2O + YOL031C_G2M9 -> 6 D-glucose + YOL031C_G1M9 in the endoplasmic reticulum. YOL031C_ERNG_FLII_NG_Rot2p_complex ER Glycan trimming II, no gene assigned.
- 6 H2O + YOL031C_G1M9 -> 6 D-glucose + YOL031C_M9 in the endoplasmic reticulum. YOL031C_ERNG_FLIII_NG_Rot2p_complex ER Glycan trimming III, no gene assigned.
- 6 H2O + YOL031C_M9 -> 6 D-mannose + YOL031C_M8 in the endoplasmic reticulum. YOL031C_ERNG_FLIV_NG_Mns1p_complex ER demanosylation I, no gene assigned.
- H2O + GTP + YOL031C_M8 -> H+ + phosphate + GDP + YOL031C_M8_COP_coated in the endoplasmic reticulum. YOL031C_M8_s_COPII_normal_ERGL1A_sec_Sec12p_Sar1p_Sec23p_Sec24p_Erv29p_Bet1p_Bos1p_complex Pre budding complex forming for soluble proteins, no gene assigned.
- 11 H2O + 11 ATP + YOL031C_M9 -> 11 H+ + 11 phosphate + 11 ADP + YOL031C_M9_misf in the endoplasmic reticulum. YOL031C M9 ERAD misfold sec Kar2p complex, no gene assigned.
- YOL031C_M9_misf -> YOL031C_M9_misf_G1 in the endoplasmic reticulum. YOL031C M9 ERAD2B, no gene assigned.
- 6 H2O + YOL031C_M9_misf_G1 -> 6 D-mannose + YOL031C_M9_misf_G2 in the endoplasmic reticulum. YOL031C_M9_ER demanosylation_s_ERAD3A_sec_Mns1p_complex, no gene assigned.
- 6 H2O + YOL031C_M9_misf_G2 -> 6 D-mannose + YOL031C_M9_misf_G3 in the endoplasmic reticulum. YOL031C_M9_ERNG_FL_NG_Htm1p_Pdi1P complex ER demanosylation, no gene assigned.
- YOL031C_M9_misf_G3 -> YOL031C_M9_misf_G4 in the endoplasmic reticulum. YOL031C M9 GPImisfoldII, no gene assigned.
- YOL031C_M9_misf_G4 -> YOL031C_M9_misf_G5 in the endoplasmic reticulum. YOL031C_M9_Survaliancecplx formation of misfoled protein_Yos9p_Hrd3p_Hrd1p_Usa1p_Der1p, no gene assigned.
- YOL031C_M9_misf -> YOL031C_M9_misf2 in the endoplasmic reticulum. YOL031C M9 cycle accumulation, no gene assigned.
- 110 H2O + 110 ATP + YOL031C_M9_misf2 -> 110 H+ + 110 phosphate + 110 ADP + YOL031C_M9_misfolding_acc in the endoplasmic reticulum. YOL031C M9 cycle accumulation sec acc kar2p complex, no gene assigned.
- YOL111C_peptide -> YOL111C_folding in the cytoplasm. YOL111C folding into c, no gene assigned.
- YOL111C_folding -> YOL111C_misfolding in the cytoplasm. YOL111C Misfolding, no gene assigned.
- YOL111C_misfolding -> YOL111C_subunit in the cytoplasm. YOL111C Misfolding, no gene assigned.
- 275 H2O + 275 ATP + YOL111C_subunit -> 275 H+ + 275 phosphate + 14 L-glutamate + 4 L-methionine + 15 L-alanine + 12 L-glutamine + 275 ADP + 10 L-aspartate + 5 L-glycine + 3 L-arginine + 10 L-asparagine + 17 L-serine + 7 L-histidine + 11 L-isoleucine + 17 L-proline + 15 L-threonine + 2 L-tryptophan + 3 L-tyrosine + 26 L-leucine + 26 L-lysine + 6 L-phenylalanine + 10 L-valine in the cytoplasm. r_YOL111C_subunit_degradation, no gene assigned.
- YOR007C_peptide -> YOR007C_folding in the cytoplasm. YOR007C folding into c, no gene assigned.
- YOR007C_folding -> YOR007C_misfolding in the cytoplasm. YOR007C Misfolding, no gene assigned.
- YOR007C_misfolding -> YOR007C_subunit in the cytoplasm. YOR007C Misfolding, no gene assigned.
- 449 H2O + 449 ATP + YOR007C_subunit -> 449 H+ + 449 phosphate + 31 L-glutamate + 16 L-methionine + 45 L-alanine + 16 L-glutamine + 449 ADP + 24 L-aspartate + 28 L-glycine + 9 L-arginine + 24 L-asparagine + 29 L-serine + L-cysteine + 2 L-histidine + 17 L-isoleucine + 13 L-proline + 8 L-threonine + 11 L-tyrosine + 25 L-leucine + 28 L-lysine + 8 L-phenylalanine + 12 L-valine in the cytoplasm. r_YOR007C_subunit_degradation, no gene assigned.
- YOR036W_peptide -> YOR036W_translocate_1 in the cytoplasm. YOR036W_Post_translation_PSTA_sec_RAC_complex, no gene assigned.
- H2O + ATP + YOR036W_translocate_1 -> H+ + phosphate + ADP + YOR036W_translocate_2 in the cytoplasm. YOR036W_Post_translation_PSTA_sec_Ssa1_Ydj1_Snl1_complex, no gene assigned.
- YOR036W_translocate_2 -> YOR036W_translocate_3 in the cytoplasm. YOR036W_Post_translation_PSTA_sec_SEC61SEC63C_complex, no gene assigned.
- YOR069W_peptide -> YOR069W_translocate_1 in the cytoplasm. YOR069W_Post_translation_PSTA_sec_RAC_complex, no gene assigned.
- H2O + ATP + YOR069W_translocate_1 -> H+ + phosphate + ADP + YOR069W_translocate_2 in the cytoplasm. YOR069W_Post_translation_PSTA_sec_Ssa1_Ydj1_Snl1_complex, no gene assigned.
- YOR069W_translocate_2 -> YOR069W_translocate_3 in the cytoplasm. YOR069W_Post_translation_PSTA_sec_SEC61SEC63C_complex, no gene assigned.
- YOR085W_peptide -> YOR085W_translocate_1 in the cytoplasm. YOR085W signal peptide recognition, no gene assigned.
- YOR085W_translocate_1 -> YOR085W_translocate_2 in the cytoplasm. YOR085W signal peptide recognition, no gene assigned.
- 2 H2O + 2 GTP + YOR085W_translocate_2 -> H+ + 2 phosphate + 2 GDP + YOR085W_translocate_3 in the cytoplasm. Biding of YOR085W-SRPC-SRC to the translocator SEC61C SRCPC and SRC dissociation, no gene assigned.
- 2 H2O + 2 GTP + YOR085W_translocate_2 -> H+ + 2 phosphate + 2 GDP + YOR085W_translocate_3 in the cytoplasm. Biding of YOR085W-SRPC-SRC to the translocator SEC61C alternative SRCPC and SRC dissociation, no gene assigned.
- YOR103C_peptide -> YOR103C_translocate_1 in the cytoplasm. YOR103C_Post_translation_PSTA_sec_RAC_complex, no gene assigned.
- H2O + ATP + YOR103C_translocate_1 -> H+ + phosphate + ADP + YOR103C_translocate_2 in the cytoplasm. YOR103C_Post_translation_PSTA_sec_Ssa1_Ydj1_Snl1_complex, no gene assigned.
- YOR103C_translocate_2 -> YOR103C_translocate_3 in the cytoplasm. YOR103C_Post_translation_PSTA_sec_SEC61SEC63C_complex, no gene assigned.
- YOR106W_peptide -> YOR106W_translocate_1 in the cytoplasm. YOR106W_Post_translation_PSTA_sec_RAC_complex, no gene assigned.
- H2O + ATP + YOR106W_translocate_1 -> H+ + phosphate + ADP + YOR106W_translocate_2 in the cytoplasm. YOR106W_Post_translation_PSTA_sec_Ssa1_Ydj1_Snl1_complex, no gene assigned.
- YOR106W_translocate_2 -> YOR106W_translocate_3 in the cytoplasm. YOR106W_Post_translation_PSTA_sec_SEC61SEC63C_complex, no gene assigned.
- YOR115C_peptide -> YOR115C_translocate_1 in the cytoplasm. YOR115C_Post_translation_PSTA_sec_RAC_complex, no gene assigned.
- H2O + ATP + YOR115C_translocate_1 -> H+ + phosphate + ADP + YOR115C_translocate_2 in the cytoplasm. YOR115C_Post_translation_PSTA_sec_Ssa1_Ydj1_Snl1_complex, no gene assigned.
- YOR115C_translocate_2 -> YOR115C_translocate_3 in the cytoplasm. YOR115C_Post_translation_PSTA_sec_SEC61SEC63C_complex, no gene assigned.
- YOR164C_peptide -> YOR164C_folding in the cytoplasm. YOR164C folding into c, no gene assigned.
- YOR164C_folding -> YOR164C_misfolding in the cytoplasm. YOR164C Misfolding, no gene assigned.
- YOR164C_misfolding -> YOR164C_subunit in the cytoplasm. YOR164C Misfolding, no gene assigned.
- 405 H2O + 405 ATP + YOR164C_subunit -> 405 H+ + 405 phosphate + 24 L-glutamate + 7 L-methionine + 18 L-alanine + 12 L-glutamine + 405 ADP + 22 L-aspartate + 15 L-glycine + 9 L-arginine + 15 L-asparagine + 23 L-serine + 2 L-cysteine + 7 L-histidine + 20 L-isoleucine + 6 L-proline + 11 L-threonine + 3 L-tryptophan + 19 L-tyrosine + 36 L-leucine + 24 L-lysine + 24 L-phenylalanine + 16 L-valine in the cytoplasm. r_YOR164C_subunit_degradation, no gene assigned.
- YOR254C_peptide -> YOR254C_translocate_1 in the cytoplasm. YOR254C signal peptide recognition, no gene assigned.
- YOR254C_translocate_1 -> YOR254C_translocate_2 in the cytoplasm. YOR254C signal peptide recognition, no gene assigned.
- 2 H2O + 2 GTP + YOR254C_translocate_2 -> H+ + 2 phosphate + 2 GDP + YOR254C_translocate_3 in the cytoplasm. Biding of YOR254C-SRPC-SRC to the translocator SEC61C SRCPC and SRC dissociation, no gene assigned.
- 2 H2O + 2 GTP + YOR254C_translocate_2 -> H+ + 2 phosphate + 2 GDP + YOR254C_translocate_3 in the cytoplasm. Biding of YOR254C-SRPC-SRC to the translocator SEC61C alternative SRCPC and SRC dissociation, no gene assigned.
- YPL010W_peptide -> YPL010W_translocate_1 in the cytoplasm. YPL010W_Post_translation_PSTA_sec_RAC_complex, no gene assigned.
- H2O + ATP + YPL010W_translocate_1 -> H+ + phosphate + ADP + YPL010W_translocate_2 in the cytoplasm. YPL010W_Post_translation_PSTA_sec_Ssa1_Ydj1_Snl1_complex, no gene assigned.
- YPL010W_translocate_2 -> YPL010W_translocate_3 in the cytoplasm. YPL010W_Post_translation_PSTA_sec_SEC61SEC63C_complex, no gene assigned.
- YPL050C_peptide -> YPL050C_translocate_1 in the cytoplasm. YPL050C signal peptide recognition, no gene assigned.
- YPL050C_translocate_1 -> YPL050C_translocate_2 in the cytoplasm. YPL050C signal peptide recognition, no gene assigned.
- 2 H2O + 2 GTP + YPL050C_translocate_2 -> H+ + 2 phosphate + 2 GDP + YPL050C_translocate_3 in the cytoplasm. Biding of YPL050C-SRPC-SRC to the translocator SEC61C SRCPC and SRC dissociation, no gene assigned.
- 2 H2O + 2 GTP + YPL050C_translocate_2 -> H+ + 2 phosphate + 2 GDP + YPL050C_translocate_3 in the cytoplasm. Biding of YPL050C-SRPC-SRC to the translocator SEC61C alternative SRCPC and SRC dissociation, no gene assigned.
- YPL085W_peptide -> YPL085W_translocate_1 in the cytoplasm. YPL085W_Post_translation_PSTA_sec_RAC_complex, no gene assigned.
- H2O + ATP + YPL085W_translocate_1 -> H+ + phosphate + ADP + YPL085W_translocate_2 in the cytoplasm. YPL085W_Post_translation_PSTA_sec_Ssa1_Ydj1_Snl1_complex, no gene assigned.
- YPL085W_translocate_2 -> YPL085W_translocate_3 in the cytoplasm. YPL085W_Post_translation_PSTA_sec_SEC61SEC63C_complex, no gene assigned.
- YPL094C_peptide -> YPL094C_translocate_1 in the cytoplasm. YPL094C_Post_translation_PSTA_sec_RAC_complex, no gene assigned.
- H2O + ATP + YPL094C_translocate_1 -> H+ + phosphate + ADP + YPL094C_translocate_2 in the cytoplasm. YPL094C_Post_translation_PSTA_sec_Ssa1_Ydj1_Snl1_complex, no gene assigned.
- YPL094C_translocate_2 -> YPL094C_translocate_3 in the cytoplasm. YPL094C_Post_translation_PSTA_sec_SEC61SEC63C_complex, no gene assigned.
- YPL096W_peptide -> YPL096W_folding in the cytoplasm. YPL096W folding into c, no gene assigned.
- YPL096W_folding -> YPL096W_misfolding in the cytoplasm. YPL096W Misfolding, no gene assigned.
- YPL096W_misfolding -> YPL096W_subunit in the cytoplasm. YPL096W Misfolding, no gene assigned.
- 471 H2O + 471 ATP + YPL096W_subunit -> 471 H+ + 471 phosphate + 28 L-glutamate + 5 L-methionine + 12 L-alanine + 18 L-glutamine + 471 ADP + 25 L-aspartate + 21 L-glycine + 19 L-arginine + 26 L-asparagine + 24 L-serine + 14 L-cysteine + 7 L-histidine + 21 L-isoleucine + 9 L-proline + 13 L-threonine + 8 L-tryptophan + 17 L-tyrosine + 29 L-leucine + 31 L-lysine + 19 L-phenylalanine + 18 L-valine in the cytoplasm. r_YPL096W_subunit_degradation, no gene assigned.
- YPL195W_peptide -> YPL195W_folding in the cytoplasm. YPL195W folding into c, no gene assigned.
- YPL195W_folding -> YPL195W_misfolding in the cytoplasm. YPL195W Misfolding, no gene assigned.
- YPL195W_misfolding -> YPL195W_subunit in the cytoplasm. YPL195W Misfolding, no gene assigned.
- 1211 H2O + 1211 ATP + YPL195W_subunit -> 1211 H+ + 1211 phosphate + 87 L-glutamate + 23 L-methionine + 40 L-alanine + 31 L-glutamine + 1211 ADP + 70 L-aspartate + 25 L-glycine + 38 L-arginine + 59 L-asparagine + 82 L-serine + 12 L-cysteine + 7 L-histidine + 71 L-isoleucine + 30 L-proline + 38 L-threonine + 5 L-tryptophan + 23 L-tyrosine + 109 L-leucine + 85 L-lysine + 43 L-phenylalanine + 55 L-valine in the cytoplasm. r_YPL195W_subunit_degradation, no gene assigned.
- YPL210C_peptide -> YPL210C_translocate_1 in the cytoplasm. YPL210C signal peptide recognition, no gene assigned.
- YPL210C_translocate_1 -> YPL210C_translocate_2 in the cytoplasm. YPL210C signal peptide recognition, no gene assigned.
- 2 H2O + 2 GTP + YPL210C_translocate_2 -> H+ + 2 phosphate + 2 GDP + YPL210C_translocate_3 in the cytoplasm. Biding of YPL210C-SRPC-SRC to the translocator SEC61C SRCPC and SRC dissociation, no gene assigned.
- 2 H2O + 2 GTP + YPL210C_translocate_2 -> H+ + 2 phosphate + 2 GDP + YPL210C_translocate_3 in the cytoplasm. Biding of YPL210C-SRPC-SRC to the translocator SEC61C alternative SRCPC and SRC dissociation, no gene assigned.
- YPL218W_peptide -> YPL218W_translocate_1 in the cytoplasm. YPL218W signal peptide recognition, no gene assigned.
- YPL218W_translocate_1 -> YPL218W_translocate_2 in the cytoplasm. YPL218W signal peptide recognition, no gene assigned.
- 2 H2O + 2 GTP + YPL218W_translocate_2 -> H+ + 2 phosphate + 2 GDP + YPL218W_translocate_3 in the cytoplasm. Biding of YPL218W-SRPC-SRC to the translocator SEC61C SRCPC and SRC dissociation, no gene assigned.
- 2 H2O + 2 GTP + YPL218W_translocate_2 -> H+ + 2 phosphate + 2 GDP + YPL218W_translocate_3 in the cytoplasm. Biding of YPL218W-SRPC-SRC to the translocator SEC61C alternative SRCPC and SRC dissociation, no gene assigned.
- YPL259C_peptide -> YPL259C_folding in the cytoplasm. YPL259C folding into c, no gene assigned.
- YPL259C_folding -> YPL259C_misfolding in the cytoplasm. YPL259C Misfolding, no gene assigned.
- YPL259C_misfolding -> YPL259C_subunit in the cytoplasm. YPL259C Misfolding, no gene assigned.
- 617 H2O + 617 ATP + YPL259C_subunit -> 617 H+ + 617 phosphate + 27 L-glutamate + 10 L-methionine + 22 L-alanine + 15 L-glutamine + 617 ADP + 29 L-aspartate + 18 L-glycine + 17 L-arginine + 28 L-asparagine + 42 L-serine + 5 L-cysteine + 9 L-histidine + 43 L-isoleucine + 26 L-proline + 30 L-threonine + 4 L-tryptophan + 19 L-tyrosine + 43 L-leucine + 45 L-lysine + 17 L-phenylalanine + 27 L-valine in the cytoplasm. r_YPL259C_subunit_degradation, no gene assigned.
- YPR029C_peptide -> YPR029C_translocate_1 in the cytoplasm. YPR029C_Post_translation_PSTA_sec_RAC_complex, no gene assigned.
- H2O + ATP + YPR029C_translocate_1 -> H+ + phosphate + ADP + YPR029C_translocate_2 in the cytoplasm. YPR029C_Post_translation_PSTA_sec_Ssa1_Ydj1_Snl1_complex, no gene assigned.
- YPR029C_translocate_2 -> YPR029C_translocate_3 in the cytoplasm. YPR029C_Post_translation_PSTA_sec_SEC61SEC63C_complex, no gene assigned.
- YPR037C_peptide -> YPR037C_translocate_1 in the cytoplasm. YPR037C signal peptide recognition, no gene assigned.
- YPR037C_translocate_1 -> YPR037C_translocate_2 in the cytoplasm. YPR037C signal peptide recognition, no gene assigned.
- 2 H2O + 2 GTP + YPR037C_translocate_2 -> H+ + 2 phosphate + 2 GDP + YPR037C_translocate_3 in the cytoplasm. Biding of YPR037C-SRPC-SRC to the translocator SEC61C SRCPC and SRC dissociation, no gene assigned.
- 2 H2O + 2 GTP + YPR037C_translocate_2 -> H+ + 2 phosphate + 2 GDP + YPR037C_translocate_3 in the cytoplasm. Biding of YPR037C-SRPC-SRC to the translocator SEC61C alternative SRCPC and SRC dissociation, no gene assigned.
- YPR055W_peptide -> YPR055W_folding in the cytoplasm. YPR055W folding into c, no gene assigned.
- YPR055W_folding -> YPR055W_misfolding in the cytoplasm. YPR055W Misfolding, no gene assigned.
- YPR055W_misfolding -> YPR055W_subunit in the cytoplasm. YPR055W Misfolding, no gene assigned.
- 1384 H2O + 1384 ATP + YPR055W_subunit -> 1384 H+ + 1384 phosphate + 77 L-glutamate + 24 L-methionine + 42 L-alanine + 48 L-glutamine + 1384 ADP + 51 L-aspartate + 35 L-glycine + 34 L-arginine + 105 L-asparagine + 95 L-serine + 7 L-cysteine + 24 L-histidine + 94 L-isoleucine + 33 L-proline + 52 L-threonine + 8 L-tryptophan + 27 L-tyrosine + 134 L-leucine + 85 L-lysine + 54 L-phenylalanine + 37 L-valine in the cytoplasm. r_YPR055W_subunit_degradation, no gene assigned.
- YPR088C_peptide -> YPR088C_folding in the cytoplasm. YPR088C folding into c, no gene assigned.
- YPR088C_folding -> YPR088C_misfolding in the cytoplasm. YPR088C Misfolding, no gene assigned.
- YPR088C_misfolding -> YPR088C_subunit in the cytoplasm. YPR088C Misfolding, no gene assigned.
- 703 H2O + 703 ATP + YPR088C_subunit -> 703 H+ + 703 phosphate + 35 L-glutamate + 50 L-methionine + 37 L-alanine + 40 L-glutamine + 703 ADP + 22 L-aspartate + 47 L-glycine + 16 L-arginine + 28 L-asparagine + 33 L-serine + 4 L-cysteine + 5 L-histidine + 35 L-isoleucine + 23 L-proline + 33 L-threonine + 5 L-tyrosine + 32 L-leucine + 46 L-lysine + 23 L-phenylalanine + 28 L-valine in the cytoplasm. r_YPR088C_subunit_degradation, no gene assigned.
- YPR173C_peptide -> YPR173C_translocate_1 in the cytoplasm. YPR173C_Post_translation_PSTA_sec_RAC_complex, no gene assigned.
- H2O + ATP + YPR173C_translocate_1 -> H+ + phosphate + ADP + YPR173C_translocate_2 in the cytoplasm. YPR173C_Post_translation_PSTA_sec_Ssa1_Ydj1_Snl1_complex, no gene assigned.
- YPR173C_translocate_2 -> YPR173C_translocate_3 in the cytoplasm. YPR173C_Post_translation_PSTA_sec_SEC61SEC63C_complex, no gene assigned.
- YPR181C_peptide -> YPR181C_folding in the cytoplasm. YPR181C folding into c, no gene assigned.
- YPR181C_folding -> YPR181C_misfolding in the cytoplasm. YPR181C Misfolding, no gene assigned.
- YPR181C_misfolding -> YPR181C_subunit in the cytoplasm. YPR181C Misfolding, no gene assigned.
- 998 H2O + 998 ATP + YPR181C_subunit -> 998 H+ + 998 phosphate + 35 L-glutamate + 17 L-methionine + 62 L-alanine + 37 L-glutamine + 998 ADP + 46 L-aspartate + 38 L-glycine + 30 L-arginine + 46 L-asparagine + 62 L-serine + 11 L-cysteine + 18 L-histidine + 44 L-isoleucine + 48 L-proline + 52 L-threonine + 6 L-tryptophan + 28 L-tyrosine + 79 L-leucine + 31 L-lysine + 39 L-phenylalanine + 40 L-valine in the cytoplasm. r_YPR181C_subunit_degradation, no gene assigned.